Published model iYL1228: Aromatic Compounds Degradation, B Ketoadipate pathway
Organism: Klebsiella pneumoniae subsp. pneumoniae MGH 78578
7 reactions and 10 genes.
The model file names no subsystems; reactions are grouped by the subsystem or pathway that their identifiers have in BiGG, VMH, KEGG or MetaCyc, so a group may be only a fragment of its pathway.

1. benzoate 1,2-dioxygenase, EC 1.14.12.10
   Benzoate + H+ + Nicotinamide adenine dinucleotide - reduced + O2 => cis-1,2-Dihydroxycyclohexa-3,5-diene-1-carboxylate + Nicotinamide adenine dinucleotide  (cytoplasm)
   Genes: KPN_01870 and KPN_01872 and KPN_01871

2. 1,2-dihydrodihydroxybenzoate dehydrogenase, EC 1.3.1.25
   cis-1,2-Dihydroxycyclohexa-3,5-diene-1-carboxylate + Nicotinamide adenine dinucleotide => Catechol + CO2 + Nicotinamide adenine dinucleotide - reduced  (cytoplasm)
   Genes: KPN_01869

3. catechol 1,2-dioxygenase;, EC 1.13.11.1
   Catechol + O2 => cis,cis-Muconate + 2 H+  (cytoplasm)
   Genes: KPN_01873

4. muconate cycloisomerase, EC 5.5.1.1
   cis,cis-Muconate + H+ <=> mucolactone  (cytoplasm)
   Genes: KPN_01875

5. mucolactone isomerase, EC 5.3.3.4
   mucolactone <=> 5-Oxo-4,5-dihydrofuran-2-acetate  (cytoplasm)
   Genes: KPN_01874

6. 3-oxoadipate enol-lactone hydrolase, EC 3.1.1.24
   5-Oxo-4,5-dihydrofuran-2-acetate + H2O => 3-Oxoadipate + H+  (cytoplasm)
   Genes: KPN_01542

7. 3-oxoadipate CoA-transferase, EC 2.8.3.6
   3-Oxoadipate + Succinyl-CoA => 3-Oxoadipyl-CoA + Succinate  (cytoplasm)
   Genes: KPN_01538 and KPN_01539